One subsystem of Gut microbiome atlas model msp_0060, a genome-scale metabolic model of Lachnospiraceae bacterium CIM:MAG 844 / Firmicutes bacterium CAG:95 (metagenomic species pangenome msp_0060): 3 reactions.
The model file names no subsystems; reactions are grouped by the subsystem or pathway that their identifiers have in BiGG, VMH, KEGG or MetaCyc, so a group may be only a fragment of its pathway.

- L-Glutamate ⇌ D-Glutamate in the cytosol. L-Glutamate racemase (EC 5.1.1.3), no gene assigned.
- ATP + D-Glutamate + UDP-N-acetylmuramoyl-L-alanine → ADP + Phosphate + H+ + UDP-N-acetylmuramoyl-L-alanyl-D-glutamate in the cytosol. UDP-N-acetylmuramoyl-L-alanine:D-glutamate ligase(ADP-forming) (EC 6.3.2.9), no gene assigned.
- ATP + L-Alanine + UDP-MurNAc → ADP + Phosphate + H+ + UDP-N-acetylmuramoyl-L-alanine in the cytosol. UDP-N-acetylmuramate:L-alanine ligase (ADP-forming) (EC 6.3.2.8), no gene assigned.

Subsystem: D-Glutamine and D-glutamate metabolism